One subsystem of Morganella_morganii_subsp_morganii_KT (opencobra/cobratoolbox), a genome-scale metabolic model of Morganella morganii: 24 reactions and 31 genes.

- H+ + S-Adenosyl-L-homocysteine + 5 Methyltetrahydropteroyltri L glutamate ⇌ S-Adenosyl-L-methionine + Tetrahydropteroyltri L glutamate in the cytosol. Methyltransferase, encoded by g.24411.CDS.3087.
- H2O + S-Adenosyl-L-homocysteine ⇌ Adenosine + L-homocysteine in the cytosol. adenosylhomocysteinase, encoded by g.24411.CDS.2489 or g.24411.CDS.2390.
- O-Acetyl-L-homoserine + Reduced thioredoxin + thiosulfate(2-) ⇌ H+ + acetate + L-homocysteine + Oxidized thioredoxin + Sulfite in the cytosol. O-Acetyl-L-homoserine acetate-lyase, encoded by 1124991.3.peg.253 or 1124991.3.peg.3352.
- Reduced thioredoxin + thiosulfate(2-) + O-Acetyl-L-serine ⇌ H+ + acetate + Oxidized thioredoxin + Sulfite + L-cysteine in the cytosol. cysteine synthase (Thiosulfate), encoded by 1124991.3.peg.1501 or 1124991.3.peg.1903 or 1124991.3.peg.3206.
- H2O + L-cysteine → Ammonium + pyruvate + Hydrogen sulfide in the cytosol. Cysteine Desulfhydrase (EC 4.4.1.1, 4.4.1.28, 4.4.1.8), encoded by g.24411.CDS.1603 or g.24411.CDS.2838.
- O-Acetyl-L-homoserine + Hydrogen sulfide → H+ + acetate + L-homocysteine in the cytosol. O-acetylhomoserine (thiol)-lyase (EC 2.5.1.49), encoded by 1124991.3.peg.253 or 1124991.3.peg.3352.
- L-homocysteine + 5-Methyltetrahydrofolate ⇌ H+ + 5,6,7,8-Tetrahydrofolate + L-methionine in the cytosol. 5-MethyltetrahydrofolateL-homocysteine S-methyltransferase, encoded by 1124991.3.peg.3122.
- H2O + ATP + L-methionine → phosphate + S-Adenosyl-L-methionine + Diphosphate in the cytosol. methionine adenosyltransferase (EC 2.5.1.6), encoded by g.24411.CDS.2235.
- H2O + L-methionine → Ammonium + 2-Oxobutanoate + Methanethiol in the cytosol. methionine g lyase (EC 4.4.1.11), encoded by g.24411.CDS.2269.
- H2O + O-Succinyl-L-homoserine ⇌ H+ + Ammonium + 2-Oxobutanoate + Succinate in the cytosol. O-succinylhomoserine lyase (elimination), reversible (EC 2.5.1.48, 4.2.99.9, 4.3.1), encoded by g.24411.CDS.1578 or g.24411.CDS.2829.
- L-cysteine + O-Succinyl-L-homoserine ⇌ H+ + L-cystathionine + Succinate in the cytosol. O-succinylhomoserine lyase reversible, encoded by 1124991.3.peg.1631 or 1124991.3.peg.2813.
- H2O + L-cystathionine → Ammonium + pyruvate + L-homocysteine in the cytosol. cystathionine b-lyase (EC 4.4.1.8), encoded by 1124991.3.peg.1787 or 1124991.3.peg.2535.
- 5 Methyltetrahydropteroyltri L glutamate + L-homocysteine → Tetrahydropteroyltri L glutamate + L-methionine in the cytosol. 5 methyltetrahydropteroyltriglutamate homocysteine S methyltransferase, encoded by 1124991.3.peg.3084.
- Hydrogen sulfide + O-Acetyl-L-serine → H+ + acetate + L-cysteine in the cytosol. cysteine synthase (EC 2.5.1.47, 2.5.1.65), encoded by 1124991.3.peg.1501 or 1124991.3.peg.1903 or 1124991.3.peg.3206.
- O-Acetyl-L-homoserine + L-cysteine → H+ + acetate + L-cystathionine in the cytosol. O-Acetyl-L-homoserine succinate-lyase (adding cysteine) (EC 2.5.1.48), encoded by 1124991.3.peg.1631 or 1124991.3.peg.2813.
- Hydrogen sulfide + O-Succinyl-L-homoserine → H+ + L-homocysteine + Succinate in the cytosol. O-succinylhomoserine lyase (H2S), irreversible (EC 2.5.1.-, 2.5.1.48), encoded by 1124991.3.peg.1631 or 1124991.3.peg.2813.
- 3 H2O + 3 NADP+ + Hydrogen sulfide ⇌ 5 H+ + 3 NADPH + Sulfite in the cytosol. sulfite reductase (NADPH2) (EC 1.8.1.2), encoded by (g.24411.CDS.1754 or g.24411.CDS.1722) and g.24411.CDS.1809.
- H2O + S-Adenosyl-L-homocysteine ⇌ Adenine + S-Ribosyl-L-homocysteine in the cytosol. S-adenosylhomocysteine nucleosidase reversible (EC 3.2.2.9), encoded by g.24411.CDS.1602 and g.24411.CDS.1602.
- S-Ribosyl-L-homocysteine → L-homocysteine + 4,5-dihydroxy-2,3-pentanedione in the cytosol. S-ribosylhomocysteine cleavage enzyme (EC 4.4.1.21), encoded by g.24411.CDS.2213.
- Succinyl-CoA + L-homoserine → CoA + O-Succinyl-L-homoserine in the cytosol. homoserine O-succinyltransferase (EC 2.3.1.46), encoded by 1124991.3.peg.3125.
- NAD+ + 3-Mercaptolactate ⇌ H+ + NADH + 3-mercaptopyruvate in the cytosol. 3-Mercaptolactate:NAD+ oxidoreductase, encoded by g.24411.CDS.1195.
- 3-mercaptopyruvate + hydrogen cyanide → H+ + pyruvate + thiocyanate in the cytosol. 3-mercaptopyruvate sulfurtransferase (EC 2.8.1.2), encoded by g.24411.CDS.304.
- Acetyl-CoA + L-serine → CoA + O-Acetyl-L-serine in the cytosol. Serine acetyltransferase (EC 2.3.1.30), encoded by 1124991.3.peg.1664.
- L-serine → Ammonium + pyruvate in the cytosol. L-serine ammonia-lyase Glycine, serine and threonine metabolism EC:4.3.1.17, encoded by g.24411.CDS.891 or g.24411.CDS.2490.

Genes: g.24411.CDS.3087, g.24411.CDS.2489, g.24411.CDS.2390, g.24411.CDS.1602, 1124991.3.peg.253, 1124991.3.peg.3352, g.24411.CDS.1603, g.24411.CDS.2838, 1124991.3.peg.1501, 1124991.3.peg.1903, 1124991.3.peg.3206, 1124991.3.peg.1787, 1124991.3.peg.2535, 1124991.3.peg.3125, g.24411.CDS.1195, g.24411.CDS.304, g.24411.CDS.2235, 1124991.3.peg.1631, 1124991.3.peg.2813, g.24411.CDS.2269, 1124991.3.peg.3122, 1124991.3.peg.3084, g.24411.CDS.2213, 1124991.3.peg.1664, g.24411.CDS.1578, g.24411.CDS.2829, g.24411.CDS.1754, g.24411.CDS.1722, g.24411.CDS.1809, g.24411.CDS.891, g.24411.CDS.2490

Subsystem: Methionine and cysteine metabolism